KBase model GCF_000204255.1: Oxidative Phosphorylation
Organism: Chlamydia psittaci 6BC
3 reactions and 5 genes.
The model file names no subsystems; reactions are grouped by the subsystem or pathway that their identifiers have in BiGG, VMH, KEGG or MetaCyc, so a group may be only a fragment of its pathway.

- 2 H+ [cytosol] + H2 [cytosol] + Ubiquinone-8 [cytosol] → 2 H+ [extracellular space] + Ubiquinol-8 [cytosol]. hydrogenase (ubiquinone-8: 2 protons) (EC 1.18.99.1), encoded by G5O_RS08485.
- FADH2 + Ubiquinone-8 → FAD + H+ + Ubiquinol-8 in the cytosol. succinate dehyrdogenase, encoded by (sdhB and sdhA) or G5O_RS10005.
- 0.5 O2 [cytosol] + 2 H+ [cytosol] + Menaquinol 8 [cytosol] → H2O [cytosol] + 2 H+ [extracellular space] + Menaquinone 8 [cytosol]. cytochrome oxidase bd (menaquinol-8: 2 protons), encoded by G5O_RS08485 or cydB or G5O_RS10005.

Genes: G5O_RS08485, sdhB, sdhA, G5O_RS10005, cydB